Glycolysis / Gluconeogenesis in Firmicutes bacterium CAG:94
Subsystem of 1262989.0 (lanl/friendlyNets), a genome-scale metabolic model of Firmicutes bacterium CAG:94. It holds 13 reactions and 16 genes.
The model file names no subsystems; reactions are grouped by the subsystem or pathway that their identifiers have in BiGG, VMH, KEGG or MetaCyc, so a group may be only a fragment of its pathway.

reaction | equation | compartment | EC | gene rule | PMID
D-Glyceraldehyde-3-phosphate:NAD+ oxidoreductase(phosphorylating) | Glyceraldehyde3-phosphate + NAD + Phosphate ⇌ 1,3-Bisphospho-D-glycerate + NADH + H+ | cytosol | 1.2.1.12, 1.2.1.59 | CDD30468.1 | -
ATP:3-phospho-D-glycerate 1-phosphotransferase | ATP + 3-Phosphoglycerate ⇌ ADP + 1,3-Bisphospho-D-glycerate | cytosol | 2.7.2.3 | CDD29766.1 | -
GTP:oxaloacetate carboxy-lyase (adding GTP;phosphoenolpyruvate-forming) | GTP + Oxaloacetate → CO2 + GDP + Phosphoenolpyruvate | cytosol | 4.1.1.32 | CDD30578.1 | -
2-phospho-D-glycerate hydro-lyase (phosphoenolpyruvate-forming) | 2-Phospho-D-glycerate ⇌ H2O + Phosphoenolpyruvate | cytosol | 4.2.1.11 | CDD31527.1 | -
beta-D-Glucose 6-phosphate ketol-isomerase | beta-D-Glucose 6-phosphate ⇌ D-fructose-6-phosphate | cytosol | 5.3.1.9 | CDD30375.1 | -
(S)-Lactate:NAD+ oxidoreductase | NAD + L-Lactate ⇌ NADH + Pyruvate + H+ | cytosol | 1.1.1.27 | CDD30637.1 | -
ATP:pyruvate 2-O-phosphotransferase | ATP + Pyruvate → ADP + Phosphoenolpyruvate + H+ | cytosol | 2.7.1.40 | CDD28815.1 | -
pyruvate:thiamin diphosphate acetaldehydetransferase (decarboxylating) | Pyruvate + TPP + H+ → 2-Hydroxyethyl-ThPP + CO2 | cytosol | 1.2.4.1, 2.2.1.6, 4.1.1.1 | CDD31382.1 and CDD31381.1 | -
D-glyceraldehyde-3-phosphate aldose-ketose-isomerase | Glyceraldehyde3-phosphate ⇌ Glycerone-phosphate | cytosol | 5.3.1.1 | CDD29764.1 | -
2-Phospho-D-glycerate 2,3-phosphomutase | 2-Phospho-D-glycerate ⇌ 3-Phosphoglycerate | cytosol | 5.4.2.1, 5.4.2.11, 5.4.2.12 | CDD29761.1 or CDD30859.1 | -
Ethanol:NAD+ oxidoreductase | Ethanol + NAD ⇌ NADH + H+ + Acetaldehyde | cytosol | 1.1.1.1, 1.1.1.71 | CDD30132.1 | -
Acetate:CoA ligase (AMP-forming) | ATP + CoA + Acetate → PPi + AMP + Acetyl-CoA + H+ | cytosol | 6.2.1.1 | CDD31632.1 or CDD31334.1 | -
D-glucose 1-epimerase | D-Glucose ⇌ beta-D-Glucose | cytosol | 5.1.3.3 | CDD27969.1 | -

Genes: CDD28815.1, CDD30468.1, CDD30578.1, CDD30375.1, CDD30637.1, CDD29764.1, CDD29766.1, CDD29761.1, CDD30859.1, CDD30132.1, CDD31382.1, CDD31381.1, CDD31527.1, CDD31632.1, CDD31334.1, CDD27969.1